GCF_000154205.1_ASM15420v1_genomic (zimmmermann-kogadeeva-group/GEMsembler): purine deoxyribonucleosides salvage
Organism: an organism or community that the file does not name
14 reactions and 2 genes.

1. ATP:2'-deoxy-5-hydroxymethylcytidine-5'-diphosphate phosphotransferase (rxn00107_c0), EC 2.7.4.6
   ATP + 2'-Deoxy-5-hydroxymethylcytidine-5'-diphosphate ⇌ ADP + 2'-Deoxy-5-hydroxymethylcytidine-5'-triphosphate  (cytosol)
   KEGG R00139; MetaNetX MNXR106405

2. ATP:UDP phosphotransferase (rxn00117_c0), EC 2.7.4.6
   ATP + UDP ⇌ ADP + UTP  (cytosol)
   KEGG R00156; MetaNetX MNXR101935

3. ATP:GDP phosphotransferase (rxn00237_c0), EC 2.7.4.6
   ATP + GDP ⇌ ADP + GTP  (cytosol)
   KEGG R00330; MetaNetX MNXR96119

4. ATP:nucleoside-diphosphate phosphotransferase (rxn00238_c0), EC 2.7.4.6
   ATP + NDP ⇌ ADP + NTP  (cytosol)
   KEGG R00331; MetaNetX MNXR106478

5. ATP:CDP phosphotransferase (rxn00409_c0), EC 2.7.4.6
   ATP + CDP ⇌ ADP + CTP  (cytosol)
   KEGG R00570; MetaNetX MNXR101936

6. ATP:IDP phosphotransferase (rxn00515_c0), EC 2.7.4.6
   ATP + IDP ⇌ ADP + ITP  (cytosol)
   KEGG R00722; MetaNetX MNXR101941

7. ATP:dAMP phosphotransferase (rxn01127_c0), EC 2.7.4.3
   H+ + ATP + dAMP ⇌ ADP + dADP  (cytosol)
   Genes: NZ_DS362220.1_67627_68187
   KEGG R01547; MetaNetX MNXR96117

8. ATP:dADP phosphotransferase (rxn00839_c0), EC 2.7.4.6
   ATP + dADP ⇌ ADP + dATP  (cytosol)
   KEGG R01137; MetaNetX MNXR101940

9. ATP:(d)GMP phosphotransferase (rxn01509_c0), EC 2.7.4.8
   H+ + ATP + dGMP ⇌ ADP + dGDP  (cytosol)
   Genes: NZ_DS362242.1_35399_34848
   KEGG R02090; MetaNetX MNXR97320

10. ATP:dGDP phosphotransferase (rxn01353_c0), EC 2.7.4.6
   ATP + dGDP ⇌ ADP + dGTP  (cytosol)
   KEGG R01857; MetaNetX MNXR96118

11. ATP:dTDP phosphotransferase (rxn01512_c0), EC 2.7.4.6
   ATP + dTDP ⇌ ADP + TTP  (cytosol)
   KEGG R02093; MetaNetX MNXR101937

12. ATP:dCDP phosphotransferase (rxn01673_c0), EC 2.7.4.6
   ATP + dCDP ⇌ ADP + dCTP  (cytosol)
   KEGG R02326; MetaNetX MNXR101939

13. ATP:dUDP phosphotransferase (rxn01678_c0), EC 2.7.4.6
   ATP + dUDP ⇌ ADP + dUTP  (cytosol)
   KEGG R02331; MetaNetX MNXR101938

14. ATP:dIDP phosphotransferase (rxn02517_c0), EC 2.7.4.6
   ATP + dIDP ⇌ ADP + dITP  (cytosol)
   KEGG R03530; MetaNetX MNXR101934